LPL_RA5 (Devlin-Moyer/macaw): Lysine degradation
Organism: Lactiplantibacillus plantarum WCFS1
3 reactions and 3 genes.

- H2O + NAD+ + 5-Oxopentanoate ⇌ NADH + H+ + Glutarate in the system. glutarate-semialdehyde:NAD+ oxidoreductase (EC 1.2.1.20), encoded by lp_3092.
- Glutaryl-CoA + Enzyme N6-(dihydrolipoyl)lysine ⇌ CoA + [Dihydrolipoyllysine-residue succinyltransferase] S-glutaryldihydrolipoyllysine in the system. Glutaryl-CoA:dihydrolipoamide S-succinyltransferase (EC 2.3.1.61), encoded by lp_2152.
- H2O + NAD+ + 4-Trimethylammoniobutanal → NADH + H+ + 4-Trimethylammoniobutanoate in the system. 4-Trimethylammoniobutanal:NAD+ 1-oxidoreductase; (EC 1.2.1.3, 1.2.1.47), encoded by lp_0047.

Genes: lp_3092, lp_2152, lp_0047